Arginine and proline metabolism in Campylobacter fetus subsp. fetus 82-40
Subsystem of 360106.6 (emmamglass/PATHGENN), a genome-scale metabolic model of Campylobacter fetus subsp. fetus 82-40. It holds 25 reactions and 21 genes.
The model file names no subsystems; reactions are grouped by the subsystem or pathway that their identifiers have in BiGG, VMH, KEGG or MetaCyc, so a group may be only a fragment of its pathway.
Identifiers like cff:CFF8240_0895 are KEGG genes, often of other species, which seem to stand in for this genome's matching genes.

1. ARGDC (rxn35371_c), EC 4.1.1.19
   L-Arginine + H+ <-> CO2 + Agmatine  (cytosol)
   Genes: cff:CFF8240_0895

2. AGMATINE-DEIMINASE-RXN (rxn30602_c), EC 3.5.3.12
   Agmatine + H2O -> NH3 + N-Carbamoylputrescine  (cytosol)
   Genes: cff:CFF8240_0531

3. N-Carbamoylputrescine amidohydrolase (rxn00853_c), EC 3.5.1.53
   N-Carbamoylputrescine + H2O + 2 H+ -> Putrescine + CO2 + NH3  (cytosol)
   Genes: cff:CFF8240_0533

4. L-erythro-4-Hydroxyglutamate:2-oxoglutarate aminotransferase (rxn32253_c), EC 2.6.1.1, 2.6.1.23
   (2S,4R)-2-amino-4-hydroxypentanedioate + 2-Oxoglutarate <-> (2R)-2-hydroxy-4-oxopentanedioate + L-Glutamate  (cytosol)
   Genes: cff:CFF8240_0897

5. Amino-Acid N-Acetyltransferase (rxn33610_c), EC 2.3.1.1
   L-Glutamate + Acetyl-CoA -> N-Acetyl-L-glutamate + CoA + H+  (cytosol)
   Genes: cff:CFF8240_1184 or vas:GT360_16340 or cff:CFF8240_0973

6. ACETYLGLUTKIN-RXN (rxn30332_c), EC 2.7.2.8
   ATP + N-Acetyl-L-glutamate <-> ADP + n-acetylglutamyl-phosphate  (cytosol)
   Genes: cff:CFF8240_1081

7. N-Acetyl-G-Glutamyl-Phosphate Reductase, Irreversible, Mitochondrial (rxn30339_c), EC 1.2.1.38
   n-acetylglutamyl-phosphate + NADPH + H+ <-> 2-Acetamido-5-oxopentanoate + NADP + Phosphate  (cytosol)
   Genes: cff:CFF8240_0328

8. 2-N-acetyl-L-ornithine:2-oxoglutarate 5-aminotransferase (rxn30089_c), EC 2.6.1.11
   N-Acetylornithine + 2-Oxoglutarate <-> L-Glutamate + 2-Acetamido-5-oxopentanoate  (cytosol)
   Genes: cff:CFF8240_0925

9. L-Glutamate 5-semialdehyde:NAD+ oxidoreductase (rxn33820_c), EC 1.2.1.88, 1.5.1.12
   L-Glutamate5-semialdehyde + H2O + NAD <-> NADH + L-Glutamate + 2 H+  (cytosol)
   Genes: cff:CFF8240_1241

10. ATP-L-glutamate 5-phosphotransferase (rxn38123_c), EC 2.7.2.11
   ATP + L-Glutamate <-> L-Glutamyl 5-phosphate + ADP  (cytosol)
   Genes: cff:CFF8240_1535

11. Glutamate-5-Semialdehyde Dehydrogenase, Glyoxysome (rxn34567_c), EC 1.2.1.41
   NADPH + H+ + L-Glutamyl 5-phosphate -> NADP + Phosphate + L-Glutamate5-semialdehyde  (cytosol)
   Genes: cff:CFF8240_0634

12. 2-N-acetyl-L-ornithine:L-glutamate N-acetyltransferase (rxn38121_c), EC 2.3.1.35
   L-Glutamate + N-Acetylornithine <-> Ornithine + N-Acetyl-L-glutamate  (cytosol)
   Genes: cff:CFF8240_0973

13. Carbamoyl-phosphate:L-ornithine carbamoyltransferase (rxn28051_c), EC 2.1.3.3
   Ornithine + Carbamoylphosphate -> Citrulline + Phosphate + H+  (cytosol)
   Genes: cff:CFF8240_1573

14. 4-Guanidinobutanamide amidohydrolase (rxn38142_c), EC 3.5.1.4
   4-Guanidinobutanamide + H2O -> 4-Guanidinobutanoate + NH3  (cytosol)
   Genes: lagg:B0E33_10030

15. Proline Racemase (rxn00933_c), EC 5.1.1.4
   L-Proline -> D-Proline  (cytosol)
   Genes: hdi:HDIA_0807

16. 1-pyrroline-5-carboxylate reductase (rxn38909_c), EC 1.5.1.2
   NADP + L-Proline <-> NADPH + 2 H+ + 1-Pyrroline-5-carboxylate  (cytosol)
   Genes: cff:CFF8240_1569

17. 1-pyrroline-5-carboxylate reductase (rxn38910_c), EC 1.5.1.2
   NAD + L-Proline <-> NADH + 2 H+ + 1-Pyrroline-5-carboxylate  (cytosol)
   Genes: cff:CFF8240_1569

18. HPROa (rxn30397_c), EC 1.5.1.2
   trans-4-Hydroxy-L-proline + NAD <-> 3-Hydroxy-L-1-pyrroline-5-carboxylate + NADH + 2 H+  (cytosol)
   Genes: cff:CFF8240_1569

19. L-hydroxyproline dehydrogenase (NADP) (rxn30398_c), EC 1.5.1.2
   NADP + trans-4-Hydroxy-L-proline <-> NADPH + 2 H+ + 3-Hydroxy-L-1-pyrroline-5-carboxylate  (cytosol)
   Genes: cff:CFF8240_1569

20. Creatinine iminohydrolase (rxn02090_c), EC 3.5.4.1, 3.5.4.21
   Creatinine + H2O + H+ <-> N-Methylhydantoin + NH3  (cytosol)
   Genes: loki:Lokiarch_40350

21. rxn05124 (rxn05124_c), EC 1.4.3.-, 1.4.3.M3
   gamma-L-Glutamylputrescine + H2O + O2 -> gamma-glutamyl-gamma-butyraldehyde + NH3 + H2O2  (cytosol)
   Genes: bac:BamMC406_5161

22. D-Aspartate:2-oxoglutarate aminotransferase (rxn03426_c), EC 2.6.1.21
   D-Aspartate + 4-Hydroxy-2-oxoglutarate <-> Oxaloacetate + 4-Hydroxy-L-glutamate  (cytosol)
   Genes: cff:CFF8240_0563

23. L-erythro-4-Hydroxyglutamate:NAD+ oxidoreductase (rxn03424_c), EC 1.5.1.12, 1.5.99.8
   4-Hydroxy-L-glutamate + NADH + 2 H+ <-> L-4-Hydroxyglutamatesemialdehyde + H2O + NAD  (cytosol)
   Genes: cff:CFF8240_1241

24. carboxyspermidine carboxy-lyase (spermidine-forming) (rxn15949_c), EC 4.1.1.-, 4.1.1.96
   (2S)-2-amino-5-[(3-aminopropyl)amino]pentanoate + H+ -> CO2 + Spermidine  (cytosol)
   Genes: cff:CFF8240_0338

25. carboxynorspermidine carboxy-lyase (norspermidine-forming) (rxn15950_c), EC 4.1.1.-, 4.1.1.96
   (2S)-2-amino-4-[(3-aminopropyl)amino]butanoate + H+ -> Bis(3-aminopropyl)amine + CO2  (cytosol)
   Genes: cff:CFF8240_0338

Genes: cff:CFF8240_0531, cff:CFF8240_1184, vas:GT360_16340, cff:CFF8240_0973, cff:CFF8240_0895, cff:CFF8240_0328, cff:CFF8240_0897, lagg:B0E33_10030, cff:CFF8240_0925, cff:CFF8240_1241, hdi:HDIA_0807, cff:CFF8240_1081, cff:CFF8240_1573, cff:CFF8240_1535, cff:CFF8240_1569, loki:Lokiarch_40350, cff:CFF8240_0533, bac:BamMC406_5161, cff:CFF8240_0563, cff:CFF8240_0634, cff:CFF8240_0338